Lactobacillus plantarum strain UC8491 (Tjmoutinho/Lactobacillus): Cysteine and methionine metabolism
Organism: Lactiplantibacillus plantarum
18 reactions and 19 genes.
The model file names no subsystems; reactions are grouped by the subsystem or pathway that their identifiers have in BiGG, VMH, KEGG or MetaCyc, so a group may be only a fragment of its pathway.

1. acetyl-CoA:L-serine O-acetyltransferase (rxn00423_c), EC 2.3.1.30
   Acetyl-CoA + L-Serine → CoA + O-Acetyl-L-serine  (cytosol)
   Genes: 1590_._262_._peg_._2640

2. Methylthioadenosine methylthioribohydrolase (rxn01021_c), EC 3.2.2.16, 3.2.2.9
   H2O + 5-Methylthioadenosine ⇌ Adenine + 5-Methylthio-D-ribose  (cytosol)
   Genes: 1590_._262_._peg_._2979 and 1590_._262_._peg_._2979

3. S-Adenosyl-L-homocysteine homocysteinylribohydrolase (rxn00143_c), EC 3.2.2.9
   H2O + S-Adenosyl-homocysteine ⇌ Adenine + S-Ribosylhomocysteine  (cytosol)
   Genes: 1590_._262_._peg_._2979 and 1590_._262_._peg_._2979

4. L-Cysteine hydrogen-sulfide-lyase (deaminating; pyruvate-forming) (rxn00566_c), EC 4.1.99.1, 4.4.1.1, 4.4.1.28
   H2O + L-Cysteine → NH3 + Pyruvate + H+ + H2S  (cytosol)
   Genes: 1590_._262_._peg_._2639

5. O4-succinyl-L-homoserine:hydrogen sulfide S-(3-amino-3-carboxypropyl)transferase (rxn05957_c), EC 2.5.1.-, 2.5.1.48
   H2S + O-Succinyl-L-homoserine → Succinate + Homocysteine  (cytosol)
   Genes: 1590_._262_._peg_._1889

6. S-Adenosyl-L-methionine:L-homocysteine S-methyltransferase (rxn00452_c), EC 2.1.1.10
   S-Adenosyl-L-methionine + Homocysteine → S-Adenosyl-homocysteine + L-Methionine + H+  (cytosol)
   Genes: 1590_._262_._peg_._1706

7. S-Adenosyl-L-homocysteine hydrolase (rxn00141_c), EC 3.3.1.1
   H2O + S-Adenosyl-homocysteine ⇌ Homocysteine + Adenosine  (cytosol)
   Genes: 1590_._262_._peg_._1071

8. 5-Methyltetrahydropteroyltri-L-glutamate:L-homocysteine S-methyltransferase (rxn03052_c), EC 2.1.1.14
   Homocysteine + 5-Methyltetrahydropteroyltri-L-glutamate ⇌ L-Methionine + Tetrahydropteroyltri-L-glutamate  (cytosol)
   Genes: 1590_._262_._peg_._1251 or 1590_._262_._peg_._3080

9. ATP:L-methionine S-adenosyltransferase (rxn00126_c), EC 2.5.1.6
   H2O + ATP + L-Methionine → Phosphate + PPi + S-Adenosyl-L-methionine + H+  (cytosol)
   Genes: 1590_._262_._peg_._1703

10. 2-keto-4-methylthiobutyrate transamination (rxn05108_c), EC 2.6.1.5, 2.6.1.57
   L-Glutamate + 4-methylthio 2-oxobutyrate ⇌ 2-Oxoglutarate + L-Methionine  (cytosol)
   Genes: 1590_._262_._peg_._56

11. 5-Methyltetrahydrofolate:L-homocysteine S-methyltransferase (rxn00693_c), EC 2.1.1.13
   Homocysteine + 5-Methyltetrahydrofolate → L-Methionine + Tetrahydrofolate  (cytosol)

12. O-acetyl-L-homoserine:hydrogen sulfide S-(3-amino-3-carboxypropyl)transferase (rxn00952_c), EC 2.5.1.49, 4.2.99.10
   H2S + O-Acetyl-L-homoserine → Acetate + Homocysteine  (cytosol)
   Genes: 1590_._262_._peg_._1889

13. O-Acetyl-L-homoserine succinate-lyase (adding cysteine) (rxn02302_c), EC 2.5.1.48
   L-Cysteine + O-Acetyl-L-homoserine ⇌ Acetate + H+ + Cystathionine  (cytosol)
   Genes: 1590_._262_._peg_._1962

14. Acetyl-CoA:L-homoserine O-acetyltransferase (rxn01303_c), EC 2.3.1.31
   Acetyl-CoA + L-Homoserine → CoA + O-Acetyl-L-homoserine  (cytosol)
   Genes: 1590_._262_._peg_._2248

15. O-acetyl-L-homoserine acetate-lyase (L-homocysteine forming) (rxn06078_c)
   H2S2O3 + O-Acetyl-L-homoserine + trdrd → Acetate + H+ + Sulfite + Homocysteine + trdox  (cytosol)
   Genes: 1590_._262_._peg_._1889

16. 3-Mercaptolactate:NAD+ oxidoreductase (rxn02228_c), EC 1.1.1.27
   NAD + 3-Mercaptolactate ⇌ NADH + H+ + Mercaptopyruvate  (cytosol)
   Genes: 1590_._262_._peg_._2256 or 1590_._262_._peg_._2585 or 1590_._262_._peg_._3244 or 1590_._262_._peg_._33 or 1590_._262_._peg_._47 or 1590_._262_._peg_._793

17. Succinyl-CoA:L-homoserine O-succinyltransferase (rxn01304_c), EC 2.3.1.46
   Succinyl-CoA + L-Homoserine → CoA + O-Succinyl-L-homoserine  (cytosol)
   Genes: 1590_._262_._peg_._1890

18. O-Succinyl-L-homoserine succinate-lyase (deaminating; 2-oxobutanoate-forming) (rxn00740_c), EC 2.5.1.48, 4.3.1.-
   H2O + O-Succinyl-L-homoserine → NH3 + Succinate + H+ + 2-Oxobutyrate  (cytosol)
   Genes: 1590_._262_._peg_._1962

Genes: 1590_._262_._peg_._2640, 1590_._262_._peg_._2979, 1590_._262_._peg_._1706, 1590_._262_._peg_._1889, 1590_._262_._peg_._1251, 1590_._262_._peg_._3080, 1590_._262_._peg_._2639, 1590_._262_._peg_._1703, 1590_._262_._peg_._1962, 1590_._262_._peg_._2248, 1590_._262_._peg_._2256, 1590_._262_._peg_._2585, 1590_._262_._peg_._3244, 1590_._262_._peg_._33, 1590_._262_._peg_._47, 1590_._262_._peg_._793, 1590_._262_._peg_._56, 1590_._262_._peg_._1071, 1590_._262_._peg_._1890